A KEGG organism pathway
Organism: Lactococcus sp. KTH0-1S (Prokaryotes > Bacteria > Bacilli > Lactococcus)
Genes are placed on KEGG's reference pathway by orthology. The organism may not use every step.
Only part of this genome's gene assignments is listed here.

[Reactions]
  Hydrogen sulfide => L-Cysteine. O-Acetyl-L-serine + Hydrogen sulfide <=> L-Cysteine + Acetate (R00897, EC 2.5.1.47). Catalysed by cysteine synthase: cysK (ACRYLU_02370), cysK (ACRYLU_04030).

This pathway is Sulfur cycle - Lactococcus sp. KTH0-1S.
KEGG pathway lakt01320
Class: Pathway map

[Modules complete in this genome]
  Cysteine biosynthesis, serine => cysteine (M00021)
